# Porphyrin metabolism - Klebsiella pneumoniae subsp. pneumoniae 1084 (serotype K1)
KEGG pathway kpp00860
Organism: Klebsiella pneumoniae subsp. pneumoniae 1084 (serotype K1) (Prokaryotes > Bacteria > Enterobacteria > Klebsiella)
The steps and any description are KEGG's general ones. This genome's genes are matched to them by orthology.
Class: Metabolism > Metabolism of cofactors and vitamins

Porphyrins are a group of chemical compounds with the backbone ring structure consisting of four linked pyrrole units. Metal complexes of porphyrins, as well as those of corrinoids with the one-carbon shorter ring structure, play important biological roles. They include iron-containing heme, magnesium-containing chlorophyll, nickel-containing coenzyme F430 and cobalt-containing cobamide (such as vitamin B12 coenzyme) as shown in this map.

## Heme biosynthesis, plants and bacteria, glutamate => heme (module M00121, complete in this genome)
Step 1: L-Glutamate => L-Glutamyl-tRNA(Glu). tRNA(Glu) + L-Glutamate + ATP <=> L-Glutamyl-tRNA(Glu) + Diphosphate + AMP (R05578, EC 6.1.1.17). Catalysed by glutamyl-tRNA synthetase: A79E_1351.
Step 2: L-Glutamyl-tRNA(Glu) => (S)-4-Amino-5-oxopentanoate. L-Glutamyl-tRNA(Glu) + NADPH + H+ <=> (S)-4-Amino-5-oxopentanoate + tRNA(Glu) + NADP+ (R04109, EC 1.2.1.70). Catalysed by glutamyl-tRNA reductase: A79E_1999.
Step 3: (S)-4-Amino-5-oxopentanoate => 5-Aminolevulinate. 5-Aminolevulinate <=> (S)-4-Amino-5-oxopentanoate (R02272, EC 5.4.3.8). Catalysed by glutamate-1-semialdehyde 2,1-aminomutase: A79E_4121.
Step 4: 5-Aminolevulinate => Porphobilinogen. 2 5-Aminolevulinate <=> Porphobilinogen + 2 H2O (R00036, EC 4.2.1.24). Catalysed by porphobilinogen synthase: A79E_1734, A79E_3969.
Step 5: Porphobilinogen => Hydroxymethylbilane. 4 Porphobilinogen + H2O <=> Hydroxymethylbilane + 4 Ammonia (R00084, EC 2.5.1.61). Catalysed by hydroxymethylbilane synthase: A79E_4883.
Step 6: Hydroxymethylbilane => Uroporphyrinogen III. Hydroxymethylbilane <=> Uroporphyrinogen III + H2O (R03165, EC 4.2.1.75). Catalysed by uroporphyrinogen-III synthase: A79E_4884.
Step 7: Uroporphyrinogen III => Coproporphyrinogen III. Uroporphyrinogen III <=> Coproporphyrinogen III + 4 CO2 (R03197, EC 4.1.1.37). Catalysed by uroporphyrinogen decarboxylase: A79E_4808.
Step 8: Coproporphyrinogen III => Protoporphyrinogen IX. Coproporphyrinogen III + Oxygen <=> Protoporphyrinogen IX + 2 CO2 + 2 H2O (R03220, EC 1.3.3.3). Catalysed by coproporphyrinogen III oxidase: A79E_1321. Alternatively: Coproporphyrinogen III + 2 S-Adenosyl-L-methionine <=> Protoporphyrinogen IX + 2 CO2 + 2 L-Methionine + 2 5'-Deoxyadenosine (R06895, EC 1.3.98.3). Catalysed by oxygen-independent coproporphyrinogen III oxidase: A79E_5014.
Step 9: Protoporphyrinogen IX => Protoporphyrin. Protoporphyrinogen IX + 3 Quinone <=> Protoporphyrin + 3 Hydroquinone (R09489, EC 1.3.5.3). Catalysed by menaquinone-dependent protoporphyrinogen oxidase: A79E_4843.
Step 10: Protoporphyrin => Heme. Protoporphyrin + Fe2+ <=> Heme + 2 H+ (R00310, EC 4.98.1.1). Catalysed by protoporphyrin/coproporphyrin ferrochelatase: A79E_3824.

## Cobalamin biosynthesis, cobyrinate a,c-diamide => cobalamin (module M00122, complete in this genome)
Step 1: Cob(II)yrinate a,c diamide => Adenosyl cobyrinate a,c diamide. 2 ATP + 2 Cob(II)yrinate a,c diamide + [Reduced NADPH---hemoprotein reductase] <=> 2 Triphosphate + 2 Adenosyl cobyrinate a,c diamide + [Oxidized NADPH---hemoprotein reductase] (R12184, EC 2.5.1.17). Catalysed by cob(I)alamin adenosyltransferase: A79E_0625; cob(I)alamin adenosyltransferase: A79E_2917.
Step 2: Adenosyl cobyrinate a,c diamide => Adenosyl cobyrinate hexaamide. Adenosyl cobyrinate a,c diamide + 4 L-Glutamine + 4 ATP + 4 H2O <=> Adenosyl cobyrinate hexaamide + 4 L-Glutamate + 4 Orthophosphate + 4 ADP (R05225, EC 6.3.5.10). Catalysed by adenosylcobyric acid synthase: A79E_0926.
Step 3: Adenosyl cobyrinate hexaamide => Adenosyl cobinamide. ATP + Adenosyl cobyrinate hexaamide + (R)-1-Aminopropan-2-ol <=> ADP + Orthophosphate + Adenosyl cobinamide (R07302, EC 6.3.1.10). Catalysed by adenosylcobinamide-phosphate synthase: A79E_0911.
Step 4: Adenosyl cobinamide => Adenosyl cobinamide phosphate. Adenosyl cobinamide + ATP <=> Adenosyl cobinamide phosphate + ADP (R05221, EC 2.7.1.156). Catalysed by adenosylcobinamide kinase / adenosylcobinamide-phosphate guanylyltransferase: A79E_0927. Alternatively: Adenosyl cobinamide + GTP <=> Adenosyl cobinamide phosphate + GDP (R06558, EC 2.7.1.156). Catalysed by adenosylcobinamide kinase / adenosylcobinamide-phosphate guanylyltransferase: A79E_0927.
Alternative to steps 3-4: Adenosyl cobyrinate hexaamide => Adenosyl cobinamide phosphate. Adenosyl cobyrinate hexaamide + D-1-Aminopropan-2-ol O-phosphate + ATP <=> Adenosyl cobinamide phosphate + ADP + Orthophosphate (R06529, EC 6.3.1.10). Catalysed by adenosylcobinamide-phosphate synthase: A79E_0911.
Step 5: Adenosyl cobinamide phosphate => Adenosine-GDP-cobinamide. Adenosyl cobinamide phosphate + GTP <=> Adenosine-GDP-cobinamide + Diphosphate (R05222, EC 2.7.7.62). Catalysed by adenosylcobinamide kinase / adenosylcobinamide-phosphate guanylyltransferase: A79E_0927.
Step 6: New starting compound: Dimethylbenzimidazole => N1-(5-Phospho-alpha-D-ribosyl)-5,6-dimethylbenzimidazole. Nicotinate D-ribonucleotide + Dimethylbenzimidazole <=> Nicotinate + N1-(5-Phospho-alpha-D-ribosyl)-5,6-dimethylbenzimidazole + H+ (R04148, EC 2.4.2.21). Catalysed by nicotinate-nucleotide--dimethylbenzimidazole phosphoribosyltransferase: A79E_0928, A79E_1643.
Step 7: N1-(5-Phospho-alpha-D-ribosyl)-5,6-dimethylbenzimidazole => alpha-Ribazole. N1-(5-Phospho-alpha-D-ribosyl)-5,6-dimethylbenzimidazole + H2O <=> alpha-Ribazole + Orthophosphate (R04594, EC 3.1.3.73). Catalysed by alpha-ribazole phosphatase: A79E_3569.
Step 8: Adenosine-GDP-cobinamide + alpha-Ribazole => Cobamide coenzyme. Cobamide coenzyme + GMP <=> Adenosine-GDP-cobinamide + alpha-Ribazole (R05223, EC 2.7.8.26). Catalysed by adenosylcobinamide-GDP ribazoletransferase: A79E_1642.

## Siroheme biosynthesis, glutamyl-tRNA => siroheme (module M00846, complete in this genome)
Step 1: L-Glutamyl-tRNA(Glu) => (S)-4-Amino-5-oxopentanoate. Reaction R04109 (A79E_1999), as in step 2 of module M00121.
Step 2: (S)-4-Amino-5-oxopentanoate => 5-Aminolevulinate. Reaction R02272 (A79E_4121), as in step 3 of module M00121.
Step 3: 5-Aminolevulinate => Porphobilinogen. Reaction R00036 (A79E_1734, A79E_3969), as in step 4 of module M00121.
Step 4: Porphobilinogen => Hydroxymethylbilane. Reaction R00084 (A79E_4883), as in step 5 of module M00121.
Step 5: Hydroxymethylbilane => Uroporphyrinogen III. Reaction R03165 (A79E_4884), as in step 6 of module M00121.
Step 6: Uroporphyrinogen III => Precorrin 2. 2 S-Adenosyl-L-methionine + Uroporphyrinogen III <=> 2 S-Adenosyl-L-homocysteine + Precorrin 2 (R03194, EC 2.1.1.107). Catalysed by uroporphyrin-III C-methyltransferase / precorrin-2 dehydrogenase / sirohydrochlorin ferrochelatase: A79E_0983, A79E_0357; uroporphyrin-III C-methyltransferase: A79E_4885.
Step 7: Precorrin 2 => Sirohydrochlorin. Precorrin 2 + NAD+ <=> Sirohydrochlorin + NADH + H+ (R03947, EC 1.3.1.76). Catalysed by uroporphyrin-III C-methyltransferase / precorrin-2 dehydrogenase / sirohydrochlorin ferrochelatase: A79E_0983, A79E_0357.
Step 8: Sirohydrochlorin => Siroheme. Siroheme + 2 H+ <=> Fe2+ + Sirohydrochlorin (R02864, EC 4.99.1.4). Catalysed by uroporphyrin-III C-methyltransferase / precorrin-2 dehydrogenase / sirohydrochlorin ferrochelatase: A79E_0983, A79E_0357.

## Cobalamin biosynthesis, anaerobic, uroporphyrinogen III => sirohydrochlorin => cobyrinate a,c-diamide (module M00924, partly present)
Step 1: Uroporphyrinogen III => Precorrin 2. Reaction R03194 (A79E_0983, A79E_0357, A79E_4885), as in step 6 of module M00846.
Step 2: Precorrin 2 => Sirohydrochlorin. Reaction R03947 (A79E_0983, A79E_0357), as in step 7 of module M00846.
Step 3: Sirohydrochlorin => Cobalt-sirohydrochlorin. Sirohydrochlorin + Cobalt ion <=> Cobalt-sirohydrochlorin + 2 H+ (R05807, EC 4.99.1.3). Catalysed by sirohydrochlorin cobaltochelatase: A79E_0920.
Step 4: Cobalt-sirohydrochlorin => Cobalt-factor III. Cobalt-sirohydrochlorin + S-Adenosyl-L-methionine <=> Cobalt-factor III + S-Adenosyl-L-homocysteine (R05808, EC 2.1.1.151). Catalysed by precorrin-2/cobalt-factor-2 C20-methyltransferase: A79E_0921.
Step 5: Cobalt-factor III => Cobalt-precorrin 4. S-Adenosyl-L-methionine + Cobalt-factor III + Reduced acceptor <=> S-Adenosyl-L-homocysteine + Cobalt-precorrin 4 + Acceptor (R11580, EC 2.1.1.272). Catalysed by precorrin-3B C17-methyltransferase / cobalt-factor III methyltransferase: A79E_0918.
Step 6: Cobalt-precorrin 4 => Cobalt-precorrin 5A. Cobalt-precorrin 4 + S-Adenosyl-L-methionine <=> Cobalt-precorrin 5A + S-Adenosyl-L-homocysteine (R05810, EC 2.1.1.271). Catalysed by precorrin-4/cobalt-precorrin-4 C11-methyltransferase: A79E_0916.
Step 7: Cobalt-precorrin 5A => Cobalt-precorrin 5B. Cobalt-precorrin 5A + H2O <=> Cobalt-precorrin 5B + Acetaldehyde (R07772, EC 3.7.1.12). Catalysed by cobalt-precorrin 5A hydrolase: A79E_0917.
Step 8: Cobalt-precorrin 5B => Cobalt-precorrin 6. Cobalt-precorrin 5B + S-Adenosyl-L-methionine <=> Cobalt-precorrin 6 + S-Adenosyl-L-homocysteine (R07773, EC 2.1.1.195). Catalysed by cobalt-precorrin-5B (C1)-methyltransferase: A79E_0913.
Step 9: Cobalt-precorrin 6 => Cobalt-dihydro-precorrin 6. Cobalt-precorrin 6 + NADH + H+ <=> Cobalt-dihydro-precorrin 6 + NAD+ (R05812, EC 1.3.1.106). Catalysed by precorrin-6A/cobalt-precorrin-6A reductase: A79E_0919.
Step 10: Cobalt-dihydro-precorrin 6 => Cobalt-precorrin 7. Cobalt-dihydro-precorrin 6 + S-Adenosyl-L-methionine <=> Cobalt-precorrin 7 + S-Adenosyl-L-homocysteine + CO2 (R07774, EC 2.1.1.196). Catalysed by cobalt-precorrin-6B (C15)-methyltransferase: A79E_0915.
Step 11: Cobalt-precorrin 7 => Cobalt-precorrin 8. Cobalt-precorrin 7 + S-Adenosyl-L-methionine <=> Cobalt-precorrin 8 + S-Adenosyl-L-homocysteine (R07775, EC 2.1.1.289). Catalysed by cobalt-precorrin-7 (C5)-methyltransferase: A79E_0914.
Step 12: Cobalt-precorrin 8 <=> Cobyrinate (R05814, EC 5.4.99.60). Catalysed by precorrin-8X/cobalt-precorrin-8 methylmutase: A79E_0912.
Step 13: Cobyrinate => Cob(II)yrinate a,c diamide. Cobyrinate + 2 L-Glutamine + 2 ATP + 2 H2O <=> Cob(II)yrinate a,c diamide + 2 L-Glutamate + 2 ADP + 2 Orthophosphate (R05815, EC 6.3.5.11). Catalysed by cobyrinic acid a,c-diamide synthase: A79E_0910.

## Cobalamin biosynthesis, aerobic, uroporphyrinogen III => precorrin 2 => cobyrinate a,c-diamide (module M00925, partly present)
Step 1: Uroporphyrinogen III => Precorrin 2. Reaction R03194 (A79E_0983, A79E_0357, A79E_4885), as in step 6 of module M00846.
Step 2: Precorrin 2 => Precorrin 3A. S-Adenosyl-L-methionine + Precorrin 2 <=> S-Adenosyl-L-homocysteine + Precorrin 3A + H+ (R03948, EC 2.1.1.130). Catalysed by precorrin-2/cobalt-factor-2 C20-methyltransferase: A79E_0921.
Step 3: Precorrin 3A => Precorrin 3B. Reaction R05217. No gene is listed for this step.
Step 4: Precorrin 3B => Precorrin 4. S-Adenosyl-L-methionine + Precorrin 3B <=> S-Adenosyl-L-homocysteine + Precorrin 4 (R05180, EC 2.1.1.131). Catalysed by precorrin-3B C17-methyltransferase / cobalt-factor III methyltransferase: A79E_0918.
Step 5: Precorrin 4 => Precorrin 5. S-Adenosyl-L-methionine + Precorrin 4 <=> S-Adenosyl-L-homocysteine + Precorrin 5 (R05181, EC 2.1.1.133). Catalysed by precorrin-4/cobalt-precorrin-4 C11-methyltransferase: A79E_0916.
Step 6: Precorrin 5 => Precorrin 6X. Reaction R05219. No gene is listed for this step.
Step 7: Precorrin 6X => Precorrin 6Y. Precorrin 6Y + NADP+ <=> Precorrin 6X + NADPH + H+ (R05150, EC 1.3.1.54). Catalysed by precorrin-6A/cobalt-precorrin-6A reductase: A79E_0919.
Step 8: Precorrin 6Y => Precorrin 8X. Reaction R05149. No gene is listed for this step.
Step 9: Precorrin 8X <=> Hydrogenobyrinate (R05177, EC 5.4.99.61). Catalysed by precorrin-8X/cobalt-precorrin-8 methylmutase: A79E_0912.
Step 10: Hydrogenobyrinate => Hydrogenobyrinate a,c diamide. Hydrogenobyrinate + 2 L-Glutamine + 2 ATP + 2 H2O <=> Hydrogenobyrinate a,c diamide + 2 Orthophosphate + 2 L-Glutamate + 2 ADP (R05224, EC 6.3.5.9). Catalysed by cobyrinic acid a,c-diamide synthase: A79E_0910.
Step 11: Hydrogenobyrinate a,c diamide => Cob(II)yrinate a,c diamide. Reaction R05227. No gene is listed for this step.

## Further reactions
Coproporphyrin III => Fe-coproporphyrin III. Fe-coproporphyrin III + 2 H+ <=> Coproporphyrin III + Fe2+ (R11329, EC 4.99.1.9). Catalysed by protoporphyrin/coproporphyrin ferrochelatase: A79E_3824.
Cob(I)yrinate a,c diamide => Adenosyl cobyrinate a,c diamide. Cob(I)yrinate a,c diamide + ATP <=> Adenosyl cobyrinate a,c diamide + Triphosphate (R05220, EC 2.5.1.17). Catalysed by cob(I)alamin adenosyltransferase: A79E_0625; cob(I)alamin adenosyltransferase: A79E_2917.
Uroporphyrinogen I => Coproporphyrinogen I. Uroporphyrinogen I <=> Coproporphyrinogen I + 4 CO2 (R04972, EC 4.1.1.37). Catalysed by uroporphyrinogen decarboxylase: A79E_4808.
Fe2+ => Fe3+. Oxygen + 4 Fe2+ + 4 H+ <=> 4 Fe3+ + 2 H2O (R00078, EC 1.16.3.1). Catalysed by bacterioferritin: A79E_0388.
Heme => Heme O. Heme + H2O + trans,trans-Farnesyl diphosphate <=> Heme O + Diphosphate (R07411, EC 2.5.1.141). Catalysed by heme o synthase: A79E_3895.
Cob(I)alamin => Cobamide coenzyme. ATP + Cob(I)alamin <=> Triphosphate + Cobamide coenzyme (R01492, EC 2.5.1.154, 2.5.1.17). Catalysed by cob(I)alamin adenosyltransferase: A79E_0625; ethanolamine utilization cobalamin adenosyltransferase: A79E_1307; cob(I)alamin adenosyltransferase: A79E_2917.
L-Threonine => L-Threonine O-3-phosphate. L-Threonine + ATP <=> L-Threonine O-3-phosphate + ADP (R06531, EC 2.7.1.177). Catalysed by L-threonine kinase: A79E_0887.
L-Threonine O-3-phosphate => D-1-Aminopropan-2-ol O-phosphate. L-Threonine O-3-phosphate <=> D-1-Aminopropan-2-ol O-phosphate + CO2 (R06530, EC 4.1.1.81). Catalysed by threonine-phosphate decarboxylase: A79E_0886.
Cobinamide => Adenosyl cobinamide. ATP + Cobinamide <=> Triphosphate + Adenosyl cobinamide (R07268, EC 2.5.1.17). Catalysed by cob(I)alamin adenosyltransferase: A79E_0625; cob(I)alamin adenosyltransferase: A79E_2917.

## Modules complete in this genome
Heme biosynthesis, plants and bacteria, glutamate => heme (M00121)
Cobalamin biosynthesis, cobyrinate a,c-diamide => cobalamin (M00122)
Siroheme biosynthesis, glutamyl-tRNA => siroheme (M00846)
